Oscillatoria-nigro-viridis (paromita98/RECONSTRUCTION-OF-GENOME-SCALE-METABOLIC-MODEL): succinate to cytochrome bd oxidase electron transfer
Organism: an organism or community that the file does not name
8 reactions and 2 genes.

- 2 H+ [cytosol] + 0.5 O2 [cytosol] + Ubiquinol-8 [cytosol] → H2O [cytosol] + 2 H+ [extracellular space] + Ubiquinone-8 [cytosol]. cytochrome oxidase bd (ubiquinol-8: 2 protons) (periplasm) (EC 7.1.1.7, 1.10.3.14), encoded by NC_019729_1_2268657_2267251.
- 4 H+ [cytosol] + O2 [cytosol] + 2 Ubiquinol-8 [cytosol] → 2 H2O [cytosol] + 4 H+ [extracellular space] + 2 Ubiquinone-8 [cytosol]. ubiquinol oxidase (EC 7.1.1.7, 1.10.3.14), encoded by NC_019729_1_2268657_2267251.
- Fumarate + Menaquinol 8 → Succinate + Menaquinone 8 in the cytosol. fumarate reductase (EC 1.3.5.1), no gene assigned.
- Succinate + Ubiquinone-8 → Fumarate + Ubiquinol-8 in the cytosol. fumarate reductase complex (i.e. FRD, involved in anaerobic respiration, repressed in aerobic respiration) (EC 1.3.5.1), encoded by NC_019729_1_870793_869066.
- Fumarate + 2-Demethylmenaquinol 8 → Succinate + 2-Demethylmenaquinone 8 in the cytosol. fumarate reductase (EC 1.3.5.1), no gene assigned.
- Succinate + Ubiquinone-6 → Fumarate + Ubiquinol-6 in the cytosol. Succinic dehydrogenase (EC 1.3.5.1), encoded by NC_019729_1_870793_869066.
- Fumarate [cytosol] + mql7 [extracellular space] ⇌ Succinate [cytosol] + Menaquinone 7 [extracellular space]. succinate dehydrogenase (menaquinol 7:0 proton) (EC 1.3.5.1), no gene assigned.
- Fumarate [cytosol] + methymenaquinol 7 [extracellular space] → Succinate [cytosol] + methylmenaquinone 7 [extracellular space]. succinate dehydrogenase (methylmenaquinol 7: 0proton) (EC 1.3.5.1), no gene assigned.